One subsystem of AGORA2 Thermus scotoductus DSM 8553, a genome-scale metabolic model of Thermus scotoductus DSM 8553, version 2.01: 169 reactions.

1. meso-2,6-Diaminoheptanedioate diffusion extracellular to periplasm
   meso-2,6-Diaminoheptanedioate [extracellular space] <=> meso-2,6-Diaminoheptanedioate [periplasm]

2. M-diaminopimelic acid ABC transport, periplasmatic
   meso-2,6-Diaminoheptanedioate [periplasm] + ATP [cytosol] + Water [cytosol] => meso-2,6-Diaminoheptanedioate [cytosol] + ADP [cytosol] + proton [cytosol] + hydrogenphosphate [cytosol]

3. (3,4-dihydroxyphenyl)acetate diffusion extracellular to periplasm
   (3,4-dihydroxyphenyl)acetate [extracellular space] <=> (3,4-dihydroxyphenyl)acetate [periplasm]

4. (3,4-dihydroxyphenyl)acetate transport in via proton symport reversible, periplasmatic
   (3,4-dihydroxyphenyl)acetate [periplasm] + proton [periplasm] <=> (3,4-dihydroxyphenyl)acetate [cytosol] + proton [cytosol]

5. 3-Hydroxyphenylacetate diffusion extracellular to periplasm
   3-Hydroxyphenylacetate [extracellular space] <=> 3-Hydroxyphenylacetate [periplasm]

6. 3-Hydroxyphenylacetate transport in via proton symport reversible, periplasmatic
   3-Hydroxyphenylacetate [periplasm] + proton [periplasm] <=> 3-Hydroxyphenylacetate [cytosol] + proton [cytosol]

7. Adenosylcobalamin diffusion extracellular to periplasm
   Adenosylcobalamin [extracellular space] <=> Adenosylcobalamin [periplasm]

8. Adenosylcobalamin transport via ABC system, periplasmatic
   Adenosylcobalamin [periplasm] + ATP [cytosol] + Water [cytosol] => Adenosylcobalamin [cytosol] + ADP [cytosol] + proton [cytosol] + hydrogenphosphate [cytosol]

9. L-alanyl-L-aspartate diffusion extracellular to periplasm
   L-alanyl-L-aspartate [extracellular space] <=> L-alanyl-L-aspartate [periplasm]

10. L-alanyl-L-aspartate transport via ABC system, periplasmatic
   L-alanyl-L-aspartate [periplasm] + ATP [cytosol] + Water [cytosol] => ADP [cytosol] + L-alanyl-L-aspartate [cytosol] + proton [cytosol] + hydrogenphosphate [cytosol]

11. L-alanyl-L-glutamine diffusion extracellular to periplasm
   L-alanyl-L-glutamine [extracellular space] <=> L-alanyl-L-glutamine [periplasm]

12. L-alanyl-L-glutamine transport via ABC system, periplasmatic
   L-alanyl-L-glutamine [periplasm] + ATP [cytosol] + Water [cytosol] => ADP [cytosol] + L-alanyl-L-glutamine [cytosol] + proton [cytosol] + hydrogenphosphate [cytosol]

13. L-alanyl-L-glutamate diffusion extracellular to periplasm
   L-alanyl-L-glutamate [extracellular space] <=> L-alanyl-L-glutamate [periplasm]

14. L-alanyl-L-glutamate transport via ABC system, periplasmatic
   L-alanyl-L-glutamate [periplasm] + ATP [cytosol] + Water [cytosol] => ADP [cytosol] + L-alanyl-L-glutamate [cytosol] + proton [cytosol] + hydrogenphosphate [cytosol]

15. L-alanylglycine diffusion extracellular to periplasm
   L-alanylglycine [extracellular space] <=> L-alanylglycine [periplasm]

16. L-alanylglycine transport via ABC system, periplasmatic
   L-alanylglycine [periplasm] + ATP [cytosol] + Water [cytosol] => ADP [cytosol] + L-alanylglycine [cytosol] + proton [cytosol] + hydrogenphosphate [cytosol]

17. L-alanyl-L-histidine diffusion extracellular to periplasm
   L-alanyl-L-histidine [extracellular space] <=> L-alanyl-L-histidine [periplasm]

18. L-alanyl-L-histidine transport via ABC system, periplasmatic
   L-alanyl-L-histidine [periplasm] + ATP [cytosol] + Water [cytosol] => ADP [cytosol] + L-alanyl-L-histidine [cytosol] + proton [cytosol] + hydrogenphosphate [cytosol]

19. L-alanyl-L-leucine diffusion extracellular to periplasm
   L-alanyl-L-leucine [extracellular space] <=> L-alanyl-L-leucine [periplasm]

20. L-alanyl-L-leucine transport via ABC system, periplasmatic
   L-alanyl-L-leucine [periplasm] + ATP [cytosol] + Water [cytosol] => ADP [cytosol] + L-alanyl-L-leucine [cytosol] + proton [cytosol] + hydrogenphosphate [cytosol]

21. L-alanyl-L-threonine diffusion extracellular to periplasm
   L-alanyl-L-threonine [extracellular space] <=> L-alanyl-L-threonine [periplasm]

22. L-alanyl-L-threonine transport via ABC system, periplasmatic
   L-alanyl-L-threonine [periplasm] + ATP [cytosol] + Water [cytosol] => ADP [cytosol] + L-alanyl-L-threonine [cytosol] + proton [cytosol] + hydrogenphosphate [cytosol]

23. L-asparagine diffusion extracellular to periplasm
   L-asparagine [extracellular space] <=> L-asparagine [periplasm]

24. L-asparagine reversible transport via proton symport, periplasmatic
   L-asparagine [periplasm] + proton [periplasm] <=> L-asparagine [cytosol] + proton [cytosol]

25. Biotin diffusion extracellular to periplasm
   Biotin [extracellular space] <=> Biotin [periplasm]

26. Biotin transport via ABC system, periplasmatic
   ATP [cytosol] + Biotin [periplasm] + Water [cytosol] => ADP [cytosol] + Biotin [cytosol] + proton [cytosol] + hydrogenphosphate [cytosol]

27. Benzamide transport via proton symport, periplasm
   Benzamide [periplasm] + proton [periplasm] <=> Benzamide [cytosol] + proton [cytosol]

28. beta-glucuronidase reaction product export Benzoate, periplasmatic
   benzoate [cytosol] => benzoate [periplasm]

29. benzoate diffusion extracellular to periplasm
   benzoate [extracellular space] <=> benzoate [periplasm]

30. calcium(2+) diffusion extracellular to periplasm, EC 3.6.3.8
   calcium(2+) [extracellular space] <=> calcium(2+) [periplasm]

31. Calcium transport via proton antiport, irreversible, periplasmatic
   calcium(2+) [periplasm] + proton [cytosol] => calcium(2+) [cytosol] + proton [periplasm]

32. Cob(I)alamin diffusion extracellular to periplasm
   Cob(I)alamin [extracellular space] <=> Cob(I)alamin [periplasm]

33. Cob(1)alamin transport via ABC system, periplasmatic, EC 3.6.3.33
   ATP [cytosol] + Cob(I)alamin [periplasm] + Water [cytosol] => ADP [cytosol] + Cob(I)alamin [cytosol] + proton [cytosol] + hydrogenphosphate [cytosol]

34. Cob(II)alamin diffusion extracellular to periplasm
   Cob(II)alamin [extracellular space] <=> Cob(II)alamin [periplasm]

35. Cob(II)alamin transport via ABC system, periplasmatic
   ATP [cytosol] + Cob(II)alamin [periplasm] + Water [cytosol] => ADP [cytosol] + Cob(II)alamin [cytosol] + proton [cytosol] + hydrogenphosphate [cytosol]

36. cadmium transport out via ABC system, periplasmatic
   ATP [cytosol] + Cadmium [cytosol] + Water [cytosol] => ADP [cytosol] + Cadmium [periplasm] + proton [cytosol] + hydrogenphosphate [cytosol]

37. Cadmium diffusion extracellular to periplasm
   Cadmium [extracellular space] <=> Cadmium [periplasm]

38. L-cysteinylglycine diffusion extracellular to periplasm
   L-cysteinylglycine [extracellular space] <=> L-cysteinylglycine [periplasm]

39. L-cysteinylglycine transport via ABC system, periplasmatic
   ATP [cytosol] + L-cysteinylglycine [periplasm] + Water [cytosol] => ADP [cytosol] + L-cysteinylglycine [cytosol] + proton [cytosol] + hydrogenphosphate [cytosol]

40. Citrate diffusion extracellular to periplasm
   Citrate [extracellular space] <=> Citrate [periplasm]

41. iron (III) dicitrate transport via ABC system, periplasmatic
   ATP [cytosol] + 2 Citrate [periplasm] + Fe3+ [periplasm] + Water [cytosol] => ADP [cytosol] + 2 Citrate [cytosol] + Fe3+ [cytosol] + proton [cytosol] + hydrogenphosphate [cytosol]

42. Chloride diffusion extracellular to periplasm
   Chloride [extracellular space] <=> Chloride [periplasm]

43. Major Facilitator(MFS) TCDB:2.A.1.14.6, periplasmatic
   Chloride [periplasm] <=> Chloride [cytosol]

44. carbon dioxide diffusion extracellular to periplasm
   Carbon dioxide [extracellular space] <=> Carbon dioxide [periplasm]

45. CO2 Transporter via Diffusion, periplasmatic
   Carbon dioxide [periplasm] <=> Carbon dioxide [cytosol]

46. Co2+ diffusion extracellular to periplasm
   Co2+ [extracellular space] <=> Co2+ [periplasm]

47. cobalt transport in/out via permease (no H+), periplasmatic
   Co2+ [cytosol] <=> Co2+ [periplasm]

48. cytosine diffusion extracellular to periplasm
   cytosine [extracellular space] <=> cytosine [periplasm]

49. cytosine transport inout via proton symporter, periplasmatic
   cytosine [periplasm] + proton [periplasm] <=> cytosine [cytosol] + proton [cytosol]

50. Cu2+ diffusion extracellular to periplasm
   Cu2+ [extracellular space] <=> Cu2+ [periplasm]

51. Copper transport via ABC system, periplasmatic
   ATP [cytosol] + Cu2+ [periplasm] + Water [cytosol] => ADP [cytosol] + Cu2+ [cytosol] + proton [cytosol] + hydrogenphosphate [cytosol]

52. Copper export via ATPase, periplasmatic
   ATP [cytosol] + Cu2+ [cytosol] + Water [cytosol] => ADP [cytosol] + Cu2+ [periplasm] + proton [cytosol] + hydrogenphosphate [cytosol]

53. Gemcitabine diffusion extracellular to periplasm
   Gemcitabine [extracellular space] <=> Gemcitabine [periplasm]

54. Gemcitabine (2,2-difluorodeoxycytidine) Purine nucleoside ABC transporter, periplasmatic
   ATP [cytosol] + Gemcitabine [periplasm] + Water [cytosol] => ADP [cytosol] + Gemcitabine [cytosol] + proton [cytosol] + hydrogenphosphate [cytosol]

55. 2,2-Difluorodeoxyuridine export, periplasmatic
   2,2-Difluorodeoxyuridine [cytosol] => 2,2-Difluorodeoxyuridine [periplasm]

56. 2,2-Difluorodeoxyuridine diffusion extracellular to periplasm
   2,2-Difluorodeoxyuridine [extracellular space] <=> 2,2-Difluorodeoxyuridine [periplasm]

57. Fe2+ diffusion extracellular to periplasm
   Fe2+ [extracellular space] <=> Fe2+ [periplasm]

58. iron (II) transport via ABC system, periplasmatic
   ATP [cytosol] + Fe2+ [periplasm] + Water [cytosol] => ADP [cytosol] + Fe2+ [cytosol] + proton [cytosol] + hydrogenphosphate [cytosol]

59. Fe3+ diffusion extracellular to periplasm
   Fe3+ [extracellular space] <=> Fe3+ [periplasm]

60. iron (III) transport via ABC system, periplasmatic, EC 3.6.3.30
   ATP [cytosol] + Fe3+ [periplasm] + Water [cytosol] => ADP [cytosol] + Fe3+ [cytosol] + proton [cytosol] + hydrogenphosphate [cytosol]

61. Folate diffusion extracellular to periplasm
   Folate [extracellular space] <=> Folate [periplasm]

62. FOLt, periplasmatic
   Folate [periplasm] + proton [periplasm] <=> Folate [cytosol] + proton [cytosol]

63. D-Fructose diffusion extracellular to periplasm
   D-Fructose [extracellular space] <=> D-Fructose [periplasm]

64. D-fructose transport in via proton symport reversible, periplasmatic
   D-Fructose [periplasm] + proton [periplasm] <=> D-Fructose [cytosol] + proton [cytosol]

65. D-glucose diffusion extracellular to periplasm
   D-glucose [extracellular space] <=> D-glucose [periplasm]

66. D-glucose transport via ABC system, periplasmatic, EC 3.6.3.17
   ATP [cytosol] + D-glucose [periplasm] + Water [cytosol] => ADP [cytosol] + D-glucose [cytosol] + proton [cytosol] + hydrogenphosphate [cytosol]

67. Glycyl-L-asparagine diffusion extracellular to periplasm
   Glycyl-L-asparagine [extracellular space] <=> Glycyl-L-asparagine [periplasm]

68. Glycyl-L-asparagine transport via ABC system, periplasmatic
   ATP [cytosol] + Glycyl-L-asparagine [periplasm] + Water [cytosol] => ADP [cytosol] + Glycyl-L-asparagine [cytosol] + proton [cytosol] + hydrogenphosphate [cytosol]

69. Glycyl-L-aspartate diffusion extracellular to periplasm
   Glycyl-L-aspartate [extracellular space] <=> Glycyl-L-aspartate [periplasm]

70. Glycyl-L-aspartate transport via ABC system, periplasmatic
   ATP [cytosol] + Glycyl-L-aspartate [periplasm] + Water [cytosol] => ADP [cytosol] + Glycyl-L-aspartate [cytosol] + proton [cytosol] + hydrogenphosphate [cytosol]

71. Glycerol 3-phosphate diffusion extracellular to periplasm
   Glycerol 3-phosphate [extracellular space] <=> Glycerol 3-phosphate [periplasm]

72. sn-Glycerol 3-phosphate transport via ABC system, periplasmatic, EC 3.6.3.20
   ATP [cytosol] + Glycerol 3-phosphate [periplasm] + Water [cytosol] => ADP [cytosol] + Glycerol 3-phosphate [cytosol] + proton [cytosol] + hydrogenphosphate [cytosol]

73. Gly-Cys diffusion extracellular to periplasm
   Gly-Cys [extracellular space] <=> Gly-Cys [periplasm]

74. Gly-Cys ABC transporter, periplasmatic
   ATP [cytosol] + Gly-Cys [periplasm] + Water [cytosol] => ADP [cytosol] + Gly-Cys [cytosol] + proton [cytosol] + hydrogenphosphate [cytosol]

75. Glycerol diffusion extracellular to periplasm
   Glycerol [extracellular space] <=> Glycerol [periplasm]

76. Glycerol Transport via Channel, periplasmatic
   Glycerol [cytosol] <=> Glycerol [periplasm]

77. Glycyl-L-glutamine diffusion extracellular to periplasm
   Glycyl-L-glutamine [extracellular space] <=> Glycyl-L-glutamine [periplasm]

78. Glycyl-L-glutamine transport via ABC system, periplasmatic
   ATP [cytosol] + Glycyl-L-glutamine [periplasm] + Water [cytosol] => ADP [cytosol] + Glycyl-L-glutamine [cytosol] + proton [cytosol] + hydrogenphosphate [cytosol]

79. Glycyl-L-glutamate diffusion extracellular to periplasm
   Glycyl-L-glutamate [extracellular space] <=> Glycyl-L-glutamate [periplasm]

80. Glycyl-L-glutamate transport via ABC system, periplasmatic
   ATP [cytosol] + Glycyl-L-glutamate [periplasm] + Water [cytosol] => ADP [cytosol] + Glycyl-L-glutamate [cytosol] + proton [cytosol] + hydrogenphosphate [cytosol]

81. Glycylleucine diffusion extracellular to periplasm
   Glycylleucine [extracellular space] <=> Glycylleucine [periplasm]

82. Transport of Glycylleucine by the Apical Pept1 Amino Acid Transporters, periplasmatic
   Glycylleucine [periplasm] + proton [periplasm] => Glycylleucine [cytosol] + proton [cytosol]

83. Glycyl-L-methionine diffusion extracellular to periplasm
   Glycyl-L-methionine [extracellular space] <=> Glycyl-L-methionine [periplasm]

84. Glycyl-L-methionine transport via ABC system, periplasmatic
   ATP [cytosol] + Glycyl-L-methionine [periplasm] + Water [cytosol] => ADP [cytosol] + Glycyl-L-methionine [cytosol] + proton [cytosol] + hydrogenphosphate [cytosol]

85. Glycylphenylalanine diffusion extracellular to periplasm
   Glycylphenylalanine [extracellular space] <=> Glycylphenylalanine [periplasm]

86. Glycyl-L-phenylalanine transport via ABC system, periplasmatic
   ATP [cytosol] + Glycylphenylalanine [periplasm] + Water [cytosol] => ADP [cytosol] + Glycylphenylalanine [cytosol] + proton [cytosol] + hydrogenphosphate [cytosol]

87. Glycylproline diffusion extracellular to periplasm
   Glycylproline [extracellular space] <=> Glycylproline [periplasm]

88. Glycyl-L-proline transport via ABC system, periplasmatic
   ATP [cytosol] + Glycylproline [periplasm] + Water [cytosol] => ADP [cytosol] + Glycylproline [cytosol] + proton [cytosol] + hydrogenphosphate [cytosol]

89. Glycyl-L-tyrosine diffusion extracellular to periplasm
   Glycyl-L-tyrosine [extracellular space] <=> Glycyl-L-tyrosine [periplasm]

90. Glycyl-L-tyrosine transport via ABC system, periplasmatic
   ATP [cytosol] + Glycyl-L-tyrosine [periplasm] + Water [cytosol] => ADP [cytosol] + Glycyl-L-tyrosine [cytosol] + proton [cytosol] + hydrogenphosphate [cytosol]

91. Glycine diffusion extracellular to periplasm
   Glycine [extracellular space] <=> Glycine [periplasm]

92. glycine reversible transport via sodium symport, periplasmatic
   Glycine [periplasm] + Sodium [periplasm] <=> Glycine [cytosol] + Sodium [cytosol]

93. Guanosine diffusion extracellular to periplasm
   Guanosine [extracellular space] <=> Guanosine [periplasm]

94. Guanosine Transport in via Proton Symport Reversible, periplasmatic
   Guanosine [periplasm] + proton [periplasm] <=> Guanosine [cytosol] + proton [cytosol]

95. Water diffusion extracellular to periplasm
   Water [extracellular space] <=> Water [periplasm]

96. H2O Transport via Diffusion, periplasmatic
   Water [periplasm] <=> Water [cytosol]

97. Mercury (Hg+2) ABC transporter, periplasmatic
   ATP [cytosol] + Water [cytosol] + Hg2+ [cytosol] => ADP [cytosol] + proton [cytosol] + Hg2+ [periplasm] + hydrogenphosphate [cytosol]

98. Hg2+ diffusion extracellular to periplasm
   Hg2+ [extracellular space] <=> Hg2+ [periplasm]

99. proton diffusion extracellular to periplasm
   proton [extracellular space] <=> proton [periplasm]

100. L-isoleucine diffusion extracellular to periplasm
   L-isoleucine [extracellular space] <=> L-isoleucine [periplasm]

101. L-isoleucine transport via ABC system, periplasmatic
   ATP [cytosol] + Water [cytosol] + L-isoleucine [periplasm] => ADP [cytosol] + proton [cytosol] + L-isoleucine [cytosol] + hydrogenphosphate [cytosol]

102. potassium diffusion extracellular to periplasm
   potassium [extracellular space] <=> potassium [periplasm]

103. potassium transport via uniport reversible (facilitated diffusion), periplasmatic
   potassium [periplasm] <=> potassium [cytosol]

104. potassium proton antiporter irreversible, periplasmatic
   proton [periplasm] + potassium [cytosol] => proton [cytosol] + potassium [periplasm]

105. L-leucine diffusion extracellular to periplasm
   L-leucine [extracellular space] <=> L-leucine [periplasm]

106. L-leucine transport via ABC system, periplasmatic
   ATP [cytosol] + Water [cytosol] + L-leucine [periplasm] => ADP [cytosol] + proton [cytosol] + L-leucine [cytosol] + hydrogenphosphate [cytosol]

107. L-lysine diffusion extracellular to periplasm
   L-lysine [extracellular space] <=> L-lysine [periplasm]

108. L-lysine transport via ABC system, periplasmatic, EC 3.6.3.21
   ATP [cytosol] + Water [cytosol] + L-lysine [periplasm] => ADP [cytosol] + proton [cytosol] + L-lysine [cytosol] + hydrogenphosphate [cytosol]

109. Maltohexaose diffusion extracellular to periplasm
   Maltohexaose [extracellular space] <=> Maltohexaose [periplasm]

110. maltohexaose transport via ABC system, periplasmatic
   ATP [cytosol] + Water [cytosol] + Maltohexaose [periplasm] => ADP [cytosol] + proton [cytosol] + Maltohexaose [cytosol] + hydrogenphosphate [cytosol]

111. maltotriose diffusion extracellular to periplasm
   maltotriose [extracellular space] <=> maltotriose [periplasm]

112. Maltotriose transport via ABC system, periplasmatic, EC 3.6.3
   ATP [cytosol] + Water [cytosol] + maltotriose [periplasm] => ADP [cytosol] + proton [cytosol] + maltotriose [cytosol] + hydrogenphosphate [cytosol]

113. Maltose diffusion extracellular to periplasm
   Maltose [extracellular space] <=> Maltose [periplasm]

114. maltose transport via ABC system, periplasmatic, EC 3.6.3.19
   ATP [cytosol] + Water [cytosol] + Maltose [periplasm] => ADP [cytosol] + proton [cytosol] + Maltose [cytosol] + hydrogenphosphate [cytosol]

115. mannotriose (beta-1,4) diffusion extracellular to periplasm
   mannotriose (beta-1,4) [extracellular space] <=> mannotriose (beta-1,4) [periplasm]

116. mannotriose transport via ABC transporter, periplasmatic
   ATP [cytosol] + Water [cytosol] + mannotriose (beta-1,4) [periplasm] => ADP [cytosol] + proton [cytosol] + mannotriose (beta-1,4) [cytosol] + hydrogenphosphate [cytosol]

117. L-methionyl-L-alanine diffusion extracellular to periplasm
   L-methionyl-L-alanine [extracellular space] <=> L-methionyl-L-alanine [periplasm]

118. L-methionyl-L-alanine transport via ABC system, periplasmatic
   ATP [cytosol] + Water [cytosol] + L-methionyl-L-alanine [periplasm] => ADP [cytosol] + proton [cytosol] + L-methionyl-L-alanine [cytosol] + hydrogenphosphate [cytosol]

119. L-methionine diffusion extracellular to periplasm
   L-methionine [extracellular space] <=> L-methionine [periplasm]

120. L-methionine reversible transport via proton symport, periplasmatic
   proton [periplasm] + L-methionine [periplasm] <=> proton [cytosol] + L-methionine [cytosol]

121. magnesium diffusion extracellular to periplasm
   magnesium [extracellular space] <=> magnesium [periplasm]

122. magnesium transport via ABC system, periplasmatic
   ATP [cytosol] + Water [cytosol] + magnesium [periplasm] => ADP [cytosol] + proton [cytosol] + magnesium [cytosol] + hydrogenphosphate [cytosol]

123. Mn2+ diffusion extracellular to periplasm
   Mn2+ [extracellular space] <=> Mn2+ [periplasm]

124. manganese transport in via proton symport, periplasmatic
   proton [periplasm] + Mn2+ [periplasm] => proton [cytosol] + Mn2+ [cytosol]

125. Menaquinone 7 diffusion extracellular to periplasm
   Menaquinone 7 [extracellular space] <=> Menaquinone 7 [periplasm]

126. Menaquinone secretion (menaquinone 7), periplasmatic
   Menaquinone 7 [periplasm] => Menaquinone 7 [cytosol]

127. Sodium diffusion extracellular to periplasm
   Sodium [extracellular space] <=> Sodium [periplasm]

128. Transport of Ammonium ion, periplasmatic
   Ammonium [periplasm] <=> Ammonium [cytosol]

129. Ammonium diffusion extracellular to periplasm
   Ammonium [extracellular space] <=> Ammonium [periplasm]

130. O2 transport in via diffusion, periplasmatic
   O2 [periplasm] => O2 [cytosol]

131. O2 diffusion extracellular to periplasm
   O2 [extracellular space] <=> O2 [periplasm]

132. octadecanoate (n-C18:0) diffusion extracellular to periplasm
   octadecanoate (n-C18:0) [extracellular space] <=> octadecanoate (n-C18:0) [periplasm]

133. Octadecanoate transport via proton symport, periplasmatic
   proton [periplasm] + octadecanoate (n-C18:0) [periplasm] => proton [cytosol] + octadecanoate (n-C18:0) [cytosol]

134. Lead diffusion extracellular to periplasm
   Lead [extracellular space] <=> Lead [periplasm]

135. Lead (Pb+2) ABC transporter, periplasmatic
   ATP [cytosol] + Water [cytosol] + Lead [cytosol] => ADP [cytosol] + proton [cytosol] + Lead [periplasm] + hydrogenphosphate [cytosol]

136. Protoheme diffusion extracellular to periplasm
   Protoheme [extracellular space] <=> Protoheme [periplasm]

137. Heme transport via ABC system, periplasmatic
   ATP [cytosol] + Water [cytosol] + Protoheme [periplasm] => ADP [cytosol] + proton [cytosol] + Protoheme [cytosol] + hydrogenphosphate [cytosol]

138. phosphate transport via ABC system, periplasmatic
   ATP [cytosol] + Water [cytosol] + hydrogenphosphate [periplasm] => ADP [cytosol] + proton [cytosol] + 2 hydrogenphosphate [cytosol]

139. hydrogenphosphate diffusion extracellular to periplasm
   hydrogenphosphate [extracellular space] <=> hydrogenphosphate [periplasm]

140. L-proline diffusion extracellular to periplasm
   L-proline [extracellular space] <=> L-proline [periplasm]

141. L-Proline Reversible Transport via Proton Symport, periplasmatic
   proton [periplasm] + L-proline [periplasm] <=> proton [cytosol] + L-proline [cytosol]

142. Putrescine diffusion extracellular to periplasm
   Putrescine [extracellular space] <=> Putrescine [periplasm]

143. Putrescine-ABC transport, periplasmatic, EC 3.6.3.31
   ATP [cytosol] + Water [cytosol] + Putrescine [periplasm] => ADP [cytosol] + proton [cytosol] + hydrogenphosphate [cytosol] + Putrescine [cytosol]

144. pyruvate diffusion extracellular to periplasm
   Pyruvate [extracellular space] <=> Pyruvate [periplasm]

145. Transport of Pyruvate Reversible via Proton Symport, periplasmatic
   proton [periplasm] + Pyruvate [periplasm] <=> proton [cytosol] + Pyruvate [cytosol]

146. R406 diffusion extracellular to periplasm
   R406 [extracellular space] <=> R406 [periplasm]

147. R788 (Fostamatinib) diffusion extracellular to periplasm
   R788 (Fostamatinib) [extracellular space] <=> R788 (Fostamatinib) [periplasm]

148. Riboflavin diffusion extracellular to periplasm
   Riboflavin [extracellular space] <=> Riboflavin [periplasm]

149. riboflavin transport in via proton symport reversible, periplasmatic
   proton [periplasm] + Riboflavin [periplasm] <=> proton [cytosol] + Riboflavin [cytosol]

150. L-serine diffusion extracellular to periplasm
   L-serine [extracellular space] <=> L-serine [periplasm]

151. L-serine reversible transport via proton symport, periplasmatic
   proton [periplasm] + L-serine [periplasm] <=> proton [cytosol] + L-serine [cytosol]

152. Siroheme diffusion extracellular to periplasm
   Siroheme [extracellular space] <=> Siroheme [periplasm]

153. Siroheme transport via ABC system, periplasmatic
   ATP [cytosol] + Water [cytosol] + Siroheme [periplasm] => ADP [cytosol] + proton [cytosol] + hydrogenphosphate [cytosol] + Siroheme [cytosol]

154. sulfate diffusion extracellular to periplasm
   sulfate [extracellular space] <=> sulfate [periplasm]

155. sulfate transport in via proton symport, periplasmatic
   proton [periplasm] + sulfate [periplasm] <=> proton [cytosol] + sulfate [cytosol]

156. Spermidine diffusion extracellular to periplasm
   Spermidine [extracellular space] <=> Spermidine [periplasm]

157. spermidine transport via ABC system, periplasmatic, EC 3.6.3.31
   ATP [cytosol] + Water [cytosol] + Spermidine [periplasm] => ADP [cytosol] + proton [cytosol] + hydrogenphosphate [cytosol] + Spermidine [cytosol]

158. Succinate diffusion extracellular to periplasm
   Succinate [extracellular space] <=> Succinate [periplasm]

159. succinate transport via proton symport, periplasmatic
   proton [periplasm] + Succinate [periplasm] <=> proton [cytosol] + Succinate [cytosol]

160. Thiamin diffusion extracellular to periplasm
   Thiamin [extracellular space] <=> Thiamin [periplasm]

161. thiamine transport via ABC system, periplasmatic
   ATP [cytosol] + Water [cytosol] + Thiamin [periplasm] => ADP [cytosol] + proton [cytosol] + hydrogenphosphate [cytosol] + Thiamin [cytosol]

162. Thymidine diffusion extracellular to periplasm
   Thymidine [extracellular space] <=> Thymidine [periplasm]

163. Thymidine Transport in via Proton Symport Reversible, periplasmatic
   proton [periplasm] + Thymidine [periplasm] <=> proton [cytosol] + Thymidine [cytosol]

164. Uridine diffusion extracellular to periplasm
   Uridine [extracellular space] <=> Uridine [periplasm]

165. Uridine Transport in via Proton Symport Reversible, periplasmatic
   proton [periplasm] + Uridine [periplasm] <=> proton [cytosol] + Uridine [cytosol]

166. L-valine diffusion extracellular to periplasm
   L-valine [extracellular space] <=> L-valine [periplasm]

167. L-valine transport via ABC system, periplasmatic
   ATP [cytosol] + Water [cytosol] + L-valine [periplasm] => ADP [cytosol] + proton [cytosol] + hydrogenphosphate [cytosol] + L-valine [cytosol]

168. Zinc diffusion extracellular to periplasm
   Zinc [extracellular space] <=> Zinc [periplasm]

169. zinc transport via ABC system, periplasmatic, EC 3.6.3.5
   ATP [cytosol] + Water [cytosol] + Zinc [periplasm] => ADP [cytosol] + proton [cytosol] + hydrogenphosphate [cytosol] + Zinc [cytosol]

Subsystem: Transport, periplasmatic